1262884.0 (lanl/friendlyNets): ubiquinol-8 biosynthesis (eukaryotic)
Organism: Eubacterium sp. CAG:202
3 reactions.
The model file names no subsystems; reactions are grouped by the subsystem or pathway that their identifiers have in BiGG, VMH, KEGG or MetaCyc, so a group may be only a fragment of its pathway.

1. RXN-9277, EC 1.14.13.-
   NADPH + O2 + H+ + 3-Octaprenyl-4-hydroxybenzoate → 3,4-dihydroxy-5-all-trans-octaprenylbenzoate + H2O + NADP  (cytosol)

2. 3-octaprenyl-4,5-dihydroxybenzoate methyltransferase, EC 2.1.1.114
   S-Adenosyl-L-methionine + 3,4-dihydroxy-5-all-trans-octaprenylbenzoate → S-Adenosyl-homocysteine + H+ + 3-(3,7,11,15,19,23-octamethyltetracosa-2,6,10,14,18,22-hexaenyl) -4-hydroxy-5-methoxy-benzoic acid  (cytosol)

3. RXN-9283, EC 4.1.1.-
   3-(3,7,11,15,19,23-octamethyltetracosa-2,6,10,14,18,22-hexaenyl) -4-hydroxy-5-methoxy-benzoic acid + H+ → CO2 + 2-Octaprenyl-6-methoxyphenol  (cytosol)